Base excision repair - Devosia sp. D6-9
KEGG pathway devd03410
Organism: Devosia sp. D6-9 (Prokaryotes > Bacteria > Alphaproteobacteria > Devosia)
The steps and any description are KEGG's general ones. This genome's genes are matched to them by orthology.
Only part of this genome's gene assignments is listed here.
Class: Genetic Information Processing > Replication and repair

Base excision repair (BER) is the predominant DNA damage repair pathway for the processing of small base lesions, derived from oxidation and alkylation damages. BER is normally defined as DNA repair initiated by lesion-specific DNA glycosylases and completed by either of the two sub-pathways: short-patch BER where only one nucleotide is replaced and long-patch BER where 2-13 nucleotides are replaced. Each sub-pathway of BER relies on the formation of protein complexes that assemble at the site of the DNA lesion and facilitate repair in a coordinated fashion. This process of complex formation appears to provide an increase in specificity and efficiency to the BER pathway, thereby facilitating the maintenance of genome integrity by preventing the accumulation of highly toxic repair intermediates.

## Genes
- tag (GHV40_17025): DNA-3-methyladenine glycosylase I [K01246; EC 3.2.2.20]
- ligA (GHV40_07585): DNA ligase (NAD+) [K01972; EC 6.5.1.2]
- polA (GHV40_20860): DNA polymerase I [K02335; EC 2.7.7.7]
- mutY (GHV40_16620): A/G-specific adenine glycosylase [K03575; EC 3.2.2.31]
- recJ (GHV40_12765): single-stranded-DNA-specific exonuclease [K07462; EC 3.1.-.-]
- mutM (GHV40_00015): formamidopyrimidine-DNA glycosylase [K10563; EC 3.2.2.23, 4.2.99.18]
- nth (GHV40_00595): endonuclease III [K10773; EC 3.2.2.-, 4.2.99.18]
